Propanoate metabolism in Caulobacter crescentus (strain ATCC 19089 / CB15)
Subsystem of Path2Models BMID000000141342, a genome-scale metabolic model of Caulobacter crescentus (strain ATCC 19089 / CB15). It holds 21 reactions and 37 genes.
The model assigns no subsystems; reactions are grouped by the KEGG pathway of their KEGG reaction, so a group may be only a fragment of its pathway. Arrows are two-way because the pipeline did not curate directions.

reaction | equation | compartment | EC | gene rule | PMID
Acetyl-CoA:acetyl-CoA C-acetyltransferase | CoA + acetoacetyl-CoA(4-) <-> 2 acetyl-CoA(4-) | intracellular | 2.3.1.16, 2.3.1.9 | CC_0077 or CC_0265 or CC_0510 or CC_0779 or CC_0894 or CC_1432 or CC_1967 or CC_3111 or CC_3462 | -
3-Oxopropanoate:NAD+ oxidoreductase (decarboxylating, CoA-acetylating) | CoA + 3-oxopropanoate + NAD(+) <-> NADH(2-) + CO(2) + acetyl-CoA(4-) | intracellular | 1.2.1.-, 1.2.1.18, 1.2.1.27 | CC_1302 or CC_2274 | -
3-Oxopropanoate:NADP+ oxidoreductase (decarboxylating, CoA-acetylating) | CO(2) + acetyl-CoA(4-) + NADPH <-> CoA + 3-oxopropanoate + NADP(+) | intracellular | 1.2.1.-, 1.2.1.18 | CC_1302 or CC_2274 | -
L-Alanine:3-oxopropanoate aminotransferase | 3-oxopropanoate + L-alanine zwitterion <-> beta-alanine zwitterion + pyruvate | intracellular | 2.6.1.18 | CC_3143 or MetaCyc_CC3143_MONOMER | -
beta-alanine:2-oxoglutarate aminotransferase | 3-oxopropanoate + L-glutamate <-> beta-alanine zwitterion + 2-oxoglutarate | intracellular | 2.6.1.19, 2.6.1.55 | CC_3143 | -
3-oxopropanoate:NADP+ oxidoreductase (CoA-malonylating) | H(+) + malonyl-CoA(5-) + NADPH <-> CoA + 3-oxopropanoate + NADP(+) | intracellular | 1.2.1.-, 1.2.1.18, 1.2.1.75 | CC_1302 or CC_2274 | -
R02528 | H(+) + methylglyoxal + NADPH <-> hydroxyacetone + NADP(+) | intracellular | 1.1.1.- | - | -
Acetyl-CoA:carbon-dioxide ligase (ADP-forming) | H(+) + malonyl-CoA(5-) + ADP + phosphate <-> acetyl-CoA(4-) + ATP + bicarbonate | intracellular | 6.4.1.2 | CC_1883 or CC_1884 or CC_2995 or CC_3542 | -
Propanoyl-CoA:carbon-dioxide ligase (ADP-forming) | H(+) + (S)-methylmalonyl-CoA(5-) + ADP + phosphate <-> ATP + bicarbonate + propionyl-CoA(4-) | intracellular | 6.4.1.3 | CC_1975 or CC_2168 or CC_2179 | -
(S)-Methylmalonate semialdehyde:NAD+ oxidoreductase (CoA-propanoylating) | CoA + NAD(+) + (S)-methylmalonate semialdehyde <-> NADH(2-) + CO(2) + propionyl-CoA(4-) | intracellular | 1.2.1.27 | CC_1302 or CC_2274 | -
3-Oxopropanoate:NAD+ oxidoreductase (decarboxylating, CoA-acetylating) | H(+) + NADH(2-) + (R)-methylmalonyl-CoA(5-) <-> CoA + NAD(+) + (S)-methylmalonate semialdehyde | intracellular | 1.2.1.18 | CC_1302 or CC_2274 | -
Propionyladenylate:CoA propionyltransferase | H(+) + AMP + propionyl-CoA(4-) <-> CoA + propanoyl-AMP(1-) | intracellular | 6.2.1.1, 6.2.1.17 | CC_3581 | -
ATP:propanoate adenylyltransferase | H(+) + ATP + propionate <-> diphosphate(3-) + propanoyl-AMP(1-) | intracellular | 2.8.3.1, 6.2.1.1, 6.2.1.17 | CC_3581 | -
Propanoyl-CoA:(acceptor) 2,3-oxidoreductase | Electron-transferring flavoprotein + propionyl-CoA(4-) <-> a reduced electron-transfer flavoprotein + acryloyl-CoA(4-) | intracellular | 1.3.8.7, 1.3.99.3 | CC_0079 or CC_0690 or CC_1110 or CC_2328 or CC_3454 | -
3-Hydroxypropionyl-CoA hydro-lyase | H2O + acryloyl-CoA(4-) <-> 3-hydroxypropanoyl-CoA(4-) | intracellular | 4.2.1.116, 4.2.1.17 | CC_0076 or CC_0353 or CC_1352 or CC_1723 or CC_1814 | -
1-aminocyclopropane-1-carboxylate aminohydrolase (isomerizing) | NH4(+) + 2-oxobutanoate <-> 1-aminocyclopropanecarboxylic acid zwitterion + H2O | intracellular | 3.5.99.7 | MetaCyc_CC2032_MONOMER | -
glycerone-phosphate phosphate-lyase (methylglyoxal-forming) | methylglyoxal + phosphate <-> glycerone phosphate | intracellular | 4.2.3.3 | - | -
Succinate:CoA ligase (ADP-forming) | ADP + phosphate + succinyl-CoA(5-) <-> CoA + succinate(2-) + ATP | intracellular | 6.2.1.4, 6.2.1.5 | CC_0337 or CC_0338 | -
Succinate:CoA ligase (GDP-forming) | H(+) + CoA + succinate(2-) + GTP <-> GDP(2-) + phosphate + succinyl-CoA(5-) | intracellular | 6.2.1.4 | CC_0337 or CC_0338 | -
(R)-Methylmalonyl-CoA CoA-carbonylmutase | succinyl-CoA(5-) <-> (R)-methylmalonyl-CoA(5-) | intracellular | 5.4.99.2 | CC_2373 or CC_2374 | -
Methylmalonyl-CoA epimerase | (R)-methylmalonyl-CoA(5-) <-> (S)-methylmalonyl-CoA(5-) | intracellular | 5.1.99.1 | CC_1933 | -

Genes: CC_0337, CC_0338, CC_0077, CC_0265, CC_0510, CC_0779, CC_0894, CC_1432, CC_1967, CC_3111, CC_3462, CC_2373, CC_2374, CC_1933, CC_1975, CC_2168, CC_2179, CC_1302, CC_2274, CC_0076, CC_0353, CC_1352, CC_1723, CC_1814, CC_3143, MetaCyc_CC3143_MONOMER, CC_1883, CC_1884, CC_2995, CC_3542, CC_3581, CC_0079, CC_0690, CC_1110, CC_2328, CC_3454, MetaCyc_CC2032_MONOMER